output_pathwaytools_IAI1 (PaulineGHG/aucomana): luteolin triglucuronide degradation
Organism: an organism or community that the file does not name
3 reactions and 2 genes.

- luteolin 7-O-[β-D-glucosyluronate-(1,2)-β-D-glucosiduronate]-4'-O-β-D-glucosiduronate + H2O -> luteolin 7-O-β-D-diglucuronide + β-D-glucuronate in the cytosol. luteolin triglucoronide β-glucuronidase, encoded by ECIAI1_1668.
- 2 luteolin 7-O-β-D-diglucuronide + hydrogen peroxide -> 2 a radical of luteolin-7-O-diglucuronide + 2 H2O in the cytosol. luteolin-7-O-diglucuronide peroxidase, encoded by ECIAI1_2531.
- luteolin 7-O-β-D-glucuronide + H2O -> luteolin + β-D-glucuronate + H+ in the cytosol. luteolin monoglucuronide β-glucuronidase, encoded by ECIAI1_1668.